Pathway: Folate transport and metabolism - Sphingopyxis sp. OPL5
KEGG pathway spog04981
Organism: Sphingopyxis sp. OPL5 (Prokaryotes > Bacteria > Alphaproteobacteria > Sphingopyxis)
Derived from the reference map by orthology, which does not show that the pathway is active here.
Only part of this genome's gene assignments is listed here.
Class: Organismal Systems > Digestive system

Genes:
metH (EEB18_015705): methionine synthase [K00548; EC 2.1.1.13]
thyA (EEB18_018070): thymidylate synthase [K00560; EC 2.1.1.45]
